One subsystem of iMM1415 (ImNotaGit/MTA), a genome-scale metabolic model of Mus musculus: 4 reactions and 4 genes.

1. Pyrophasphatase (dephospho-CoA), EC 3.6.1.9
   Dephospho-CoA + H2O -> AMP C10H12N5O7P + 2 H+ + Pantetheine 4'-phosphate  (cytosol)

2. Phosphatase (pan4p), EC 3.1.3.-
   H2O + Pantetheine 4'-phosphate -> Phosphate + Pantetheine  (cytosol)

3. Hydrolase Class   RXN R02973, EC 3.5.1.92
   H2O + Pantetheine -> Cysteamine C2H8NS + (R)-Pantothenate  (cytosol)
   Genes: (Vnn1 and Vnn3 and 55350) or (Vnn1 and Vnn3 and 55350) or (Vnn1 and Vnn3 and 55350) or (Vnn1 and 55350 and Vnn3) or (Vnn3 and Vnn1 and 55350) or (Vnn1 and 55350 and Vnn3)

4. Lysosomal acid phosphorylase (CoA)
   CoA + H2O -> Dephospho-CoA + Phosphate  (lysosome)
   Genes: Acp2

Genes: Acp2, Vnn1, Vnn3, 55350

Subsystem: CoA Catabolism